Glycine, serine, alanine, and threonine metabolism in Escherichia coli 93 0055
Subsystem of AGORA2 Escherichia coli 93 0055, a genome-scale metabolic model of Escherichia coli 93 0055, version 2.01. It holds 21 reactions and 32 genes.

1. aspartate kinase, irreversible (ASPKi)
   L-aspartate + ATP -> 4-Phospho-L-aspartate + ADP  (cytosol)
   Genes: 1005403.3.4725.peg or 1005403.3.4811.peg or 1005403.3.5198.peg

2. aspartate-semialdehyde dehydrogenase (ASAD), EC 1.2.1.11
   L-Aspartate 4-semialdehyde + NADP+ + phosphate <-> 4-Phospho-L-aspartate + H+ + NADPH  (cytosol)
   Genes: 1005403.3.4099_2.peg
   MetaNetX MNXR832

3. choline dehydrogenase (CHOLD), EC 1.1.1.-, 1.1.1.1
   Choline + NAD+ -> betaine aldehyde + H+ + NADH  (cytosol)
   Genes: BE32_RS23535 or (BE32_RS04870 or BE32_RS15305 or BE32_RS16145 or BE32_RS01350 or BE32_RS23435)
   Rhea 33054; KEGG R08557; MetaNetX MNXR96697

4. betaine-aldehyde dehydrogenase (BETALDHx), EC 1.2.1.8
   betaine aldehyde + H2O + NAD+ -> glycine betaine + 2 H+ + NADH  (cytosol)
   Genes: BE32_RS23530
   Rhea 15308; KEGG R02565; MetaNetX MNXR96237

5. betaine-aldehyde dehydrogenase (BETALDHy), EC 1.2.1.8
   betaine aldehyde + H2O + NADP+ -> glycine betaine + 2 H+ + NADPH  (cytosol)
   Genes: BE32_RS23530
   Rhea 30070; KEGG R02566; MetaNetX MNXR96238

6. homoserine dehydrogenase (NADH) (HSDx), EC 1.1.1.3
   L-homoserine + NAD+ <-> L-Aspartate 4-semialdehyde + H+ + NADH  (cytosol)
   Genes: 1005403.3.4725_1.peg or 1005403.3.5198_1.peg
   MetaNetX MNXR3044

7. homoserine dehydrogenase (NADPH) (HSDy), EC 1.1.1.3
   L-homoserine + NADP+ <-> L-Aspartate 4-semialdehyde + H+ + NADPH  (cytosol)
   Genes: 1005403.3.4725.peg or 1005403.3.5198.peg
   MetaNetX MNXR3045

8. homoserine kinase (HSK), EC 2.7.1.39
   ATP + L-homoserine -> ADP + H+ + O-phosphonato-L-homoserine(2-)  (cytosol)
   Genes: 1005403.3.5199_6.peg
   Rhea 13988; KEGG R01771; MetaNetX MNXR100737

9. Threonine Synthase (THRS), EC 4.2.3.1
   H2O + O-phosphonato-L-homoserine(2-) -> phosphate + L-threonine  (cytosol)
   Genes: 1005403.3.5200.peg
   KEGG R01466; MetaNetX MNXR104846

10. Threonine aldolase (THRAi)
   L-threonine -> Acetaldehyde + Glycine  (cytosol)
   Genes: 1005403.3.984.peg

11. glycine-cleavage complex (GCCa), EC 1.4.4.2
   Glycine + H+ + Lipoylprotein -> S-Aminomethyldihydrolipoylprotein + CO2  (cytosol)
   Genes: BE32_RS08280
   MetaNetX MNXR55549

12. glycine cleavage complex (GCCb), EC 2.1.2.10
   S-Aminomethyldihydrolipoylprotein + 5,6,7,8-Tetrahydrofolate -> Dihydrolipolprotein + 5,10-Methylenetetrahydrofolate + Ammonium  (cytosol)
   Genes: (BE32_RS08275 and BE32_RS08270) or (WP_001028610.1 or BE32_RS10210)
   MetaNetX MNXR82977

13. glycine-cleavage complex (GCCc), EC 1.8.1.4
   Dihydrolipolprotein + NAD+ -> H+ + Lipoylprotein + NADH  (cytosol)
   Genes: BE32_RS24680 or (BE32_RS08280 and BE32_RS08275) or unknown genes and BE32_RS08275)
   MetaNetX MNXR2572

14. Glycine Hydroxymethyltransferase, Reversible (GHMT2r), EC 2.1.2.1
   L-serine + 5,6,7,8-Tetrahydrofolate <-> Glycine + H2O + 5,10-Methylenetetrahydrofolate  (cytosol)
   Genes: 1005403.3.3206.peg
   Rhea 15484; KEGG R00945; MetaNetX MNXR100142

15. glycine C-acetyltransferase (GLYAT), EC 2.3.1.29
   Acetyl-CoA + Glycine <-> L-2-amino-3-oxobutanoic acid + CoA  (cytosol)
   Genes: 1005403.3.4342_4.peg
   MetaNetX MNXR69171

16. L-threonine dehydrogenase (THRD), EC 1.1.1.103
   NAD+ + L-threonine -> L-2-amino-3-oxobutanoic acid + H+ + NADH  (cytosol)
   Genes: 1005403.3.4341.peg
   MetaNetX MNXR69968

17. L-Threonine Deaminase (THRD_L), EC 4.3.1.19
   L-threonine -> 2-Oxobutanoate + Ammonium  (cytosol)
   Genes: 1005403.3.3803_2.peg or 1005403.3.4543_3.peg
   KEGG R00996; MetaNetX MNXR104714

18. O-carbamoyl-L-serine ammonia-lyase (decarboxylating; pyruvate-forming) (OCSERAL)
   H2O + H+ + O-Carbamoyl-L-serine <-> CO2 + 2 Ammonium + Pyruvate  (cytosol)
   Genes: WP_000626399.1

19. Phosphoserine Transaminase (PSERT), EC 2.6.1.52
   3-phosphonatooxypyruvate(3-) + L-glutamate -> 2-Oxoglutarate + O-Phospho-L-serine  (cytosol)
   Genes: 1005403.3.1022_2.peg
   Rhea 14332; KEGG R04173; MetaNetX MNXR103225

20. Phosphoserine Phosphatase (L-Serine) (PSP_L), EC 3.1.3.3
   H2O + O-Phospho-L-serine -> phosphate + L-serine  (cytosol)
   Genes: 1005403.3.5181_4.peg
   Rhea 21211; KEGG R00582; MetaNetX MNXR103260

21. d_Serine deaminase (SERD_D), EC 4.3.1.18
   D-serine -> Ammonium + Pyruvate  (cytosol)
   Genes: BE32_RS10845 or WP_000426437.1
   MetaNetX MNXR84189

Genes: 1005403.3.4099_2.peg, 1005403.3.4725.peg, 1005403.3.4811.peg, 1005403.3.5198.peg, BE32_RS23530, BE32_RS23535, BE32_RS04870, BE32_RS15305, BE32_RS16145, BE32_RS01350, BE32_RS23435, BE32_RS08280, BE32_RS08275, BE32_RS08270, WP_001028610.1, BE32_RS10210, BE32_RS24680, 1005403.3.3206.peg, 1005403.3.4342_4.peg, 1005403.3.4725_1.peg, 1005403.3.5198_1.peg, 1005403.3.5199_6.peg, WP_000626399.1, 1005403.3.1022_2.peg, 1005403.3.5181_4.peg, BE32_RS10845, WP_000426437.1, 1005403.3.984.peg, 1005403.3.4341.peg, 1005403.3.3803_2.peg, 1005403.3.4543_3.peg, 1005403.3.5200.peg